model_glucose_xylose (bioasp/seed2lp): Cofactor and Prosthetic Group Biosynthesis (part 2 of 2)
Organism: Escherichia coli str. K-12 substr. MG1655
219 reactions and 179 genes.
The model file names no subsystems; reactions are grouped by the subsystem or pathway that their identifiers have in BiGG, VMH, KEGG or MetaCyc, so a group may be only a fragment of its pathway.

- 4 H+ + Uroporphyrinogen III => 4 CO2 + Coproporphyrinogen III in the cytosol. Uroporphyrinogen decarboxylase (uroporphyrinogen III) (EC 4.1.1.37), encoded by hemE [b3997].
- Coproporphyrinogen III + 2 H+ + O2 => 2 CO2 + 2 H2O + Protoporphyrinogen IX in the cytosol. Coproporphyrinogen oxidase (O2 required) (EC 1.3.3.3), encoded by hemF [b2436].
- 1.5 O2 + Protoporphyrinogen IX => 3 H2O + Protoporphyrin in the cytosol. Protoporphyrinogen oxidase (aerobic) (EC 1.3.3.4), encoded by hemG [b3850].
- 3 Fumarate + Protoporphyrinogen IX => Protoporphyrin + 3 Succinate in the cytosol. Protoporphyrinogen oxidase (anaerobic) (EC 1.3.3.4), encoded by hemG [b3850].
- 2 S-Adenosyl-L-methionine + Coproporphyrinogen III => 2 CO2 + 2 5'-Deoxyadenosine + 2 L-Methionine + Protoporphyrinogen IX in the cytosol. Oxygen Independent coproporphyrinogen-III oxidase (EC 1.3.98.3, 1.3.99.22), encoded by hemN [b3867].
- L-Glutamate + 2-Oxo-3-hydroxy-4-phosphobutanoate <=> 2-Oxoglutarate + O-Phospho-4-hydroxy-L-threonine in the cytosol. O-Phospho-4-hydroxy-L-threonine:2-oxoglutarate aminotransferase (EC 2.6.1.52), encoded by serC [b0907].
- 2-Oxoglutarate + H+ + Isochorismate => 2-succinyl-5-enolpyruvyl-6-hydroxy-3-cyclohexene-1-carboxylate + CO2 in the cytosol. 2-succinyl-5-enolpyruvyl-6-hydroxy-3-cyclohexene-1-carboxylate synthase (EC 2.2.1.9), encoded by menD [b2264].
- 2-succinyl-5-enolpyruvyl-6-hydroxy-3-cyclohexene-1-carboxylate => 2-Succinyl-6-hydroxy-2,4-cyclohexadiene-1-carboxylate + Pyruvate in the cytosol. 2-succinyl-6-hydroxy-2,4-cyclohexadiene 1-carboxylate synthase (EC 4.2.99.20), encoded by menH [b2263].
- 2-Succinyl-6-hydroxy-2,4-cyclohexadiene-1-carboxylate => H2O + O-Succinylbenzoate in the cytosol. O-succinylbenzoate-CoA synthase (EC 4.2.1.113), encoded by menC [b2261].
- ATP + CoA + O-Succinylbenzoate => AMP + Diphosphate + O-Succinylbenzoyl-CoA in the cytosol. O-succinylbenzoate-CoA ligase (EC 6.2.1.26), encoded by menE [b2260].
- H+ + O-Succinylbenzoyl-CoA => 1,4-dihydroxy-2-napthoyl-CoA + H2O in the cytosol. 1,4-dihydroxy-2-napthoyl-CoA synthase, encoded by menB [b2262].
- 1,4-dihydroxy-2-napthoyl-CoA + H2O => CoA + 1,4-Dihydroxy-2-naphthoate + H+ in the cytosol. 1,4-dihydroxy-2-napthoyl-CoA thioesterase, encoded by ybgC [b0736].
- H2O + O-Phospho-4-hydroxy-L-threonine => 4-Hydroxy-L-threonine + Phosphate in the cytosol. 4-Hydroxy-L-threonine synthase (EC 4.2.3.1), encoded by thrC [b0004].
- 5-amino-1-(5-phospho-D-ribosyl)imidazole + H2O + NAD+ => 4-Amino-2-methyl-5-phosphomethylpyrimidine + 2 Formate + 3 H+ + NADH in the cytosol. 4-amino-2-methyl-5-phosphomethylpyrimidine synthetase, encoded by thiC [b3994].
- 4-Amino-2-methyl-5-phosphomethylpyrimidine + ATP => 2-Methyl-4-amino-5-hydroxymethylpyrimidine diphosphate + ADP in the cytosol. Phosphomethylpyrimidine kinase (EC 2.7.4.7), encoded by thiD [b2103].
- 2-Methyl-4-amino-5-hydroxymethylpyrimidine diphosphate + H2O => 4-Amino-2-methyl-5-phosphomethylpyrimidine + H+ + Phosphate in the cytosol. 2-Methyl-4-amino-5-hydroxymethylpyrimidine diphosphatase, encoded by cof [b0446] or nudJ [b1134].
- L-Aspartate + H+ => Beta-Alanine + CO2 in the cytosol. Aspartate 1-decarboxylase (EC 4.1.1.15, 4.1.1.11), encoded by panD [b0131].
- Beta-Alanine + ATP + (R)-Pantoate => AMP + H+ + (R)-Pantothenate + Diphosphate in the cytosol. Pantothenate synthase (EC 6.3.2.1), encoded by panC [b0133].
- ATP + (R)-Pantothenate => D-4'-Phosphopantothenate + ADP + H+ in the cytosol. Pantothenate kinase (EC 2.7.1.33), encoded by coaA [b3974].
- D-4'-Phosphopantothenate + CTP + L-Cysteine => N-((R)-4-Phosphopantothenoyl)-L-cysteine + CMP + H+ + Diphosphate in the cytosol. Phosphopantothenate-cysteine ligase (EC 6.3.2.5), encoded by dfp [b3639].
- N-((R)-4-Phosphopantothenoyl)-L-cysteine + H+ => CO2 + Pantetheine 4'-phosphate in the cytosol. Phosphopantothenoylcysteine decarboxylase (EC 4.1.1.36), encoded by dfp [b3639].
- ATP + H+ + Pantetheine 4'-phosphate => Dephospho-CoA + Diphosphate in the cytosol. Pantetheine-phosphate adenylyltransferase (EC 2.7.7.3), encoded by coaD [b3634].
- ATP + Dephospho-CoA => ADP + CoA + H+ in the cytosol. Dephospho-CoA kinase (EC 2.7.1.24), encoded by coaE [b0103].
- ATP + Dephospho-CoA => 2'-(5''-triphosphoribosyl)-3'-dephospho-CoA + Adenine in the cytosol. Triphosphoribosyl-dephospho-CoA synthase (EC 2.4.2.52), encoded by citG [b0613].
- L-Aspartate + Ubiquinone-8 => H+ + Iminoaspartate + Ubiquinol-8 in the cytosol. L-aspartate oxidase, encoded by nadB [b2574].
- Dihydroxyacetone phosphate + Iminoaspartate => 2 H2O + Phosphate + Quinolinate in the cytosol. Quinolinate synthase (EC 2.5.1.72), encoded by nadA [b0750].
- 2 H+ + 5-Phospho-alpha-D-ribose 1-diphosphate + Quinolinate => CO2 + Nicotinate D-ribonucleotide + Diphosphate in the cytosol. Nicotinate-nucleotide diphosphorylase (carboxylating) (EC 2.4.2.19), encoded by nadC [b0109].
- 5,6-Dimethylbenzimidazole + Nicotinate D-ribonucleotide => N1-(5-Phospho-alpha-D-ribosyl)-5,6-dimethylbenzimidazole + H+ + Nicotinate in the cytosol. Nicotinate-nucleotide dimethylbenzimidazole phosphoribosyltransferase (EC 2.4.2.21), encoded by cobT [b1991].
- N1-(5-Phospho-alpha-D-ribosyl)-5,6-dimethylbenzimidazole + H2O => Phosphate + N1-(alpha-D-ribosyl)-5,6-dimethylbenzimidazole in the cytosol. Alpha-ribazole 5-phosphate phosphatase (EC 3.1.3.73), encoded by cobC [b0638].
- Adenosine-GDP-cobinamide + N1-(alpha-D-ribosyl)-5,6-dimethylbenzimidazole => Adenosylcobalamin + GMP + H+ in the cytosol. Adenosylcobalamin 5'-phosphate synthase (EC 2.7.8.26), encoded by cobS [b1992].
- ATP + Cob(I)alamin + H+ <=> Adenosylcobalamin + Inorganic triphosphate in the cytosol. Cob(I)alamin adenosyltransferase (EC 2.5.1.17), encoded by btuR [b1270].
- ATP + Cobinamide + H+ <=> Adenosyl cobinamide + Inorganic triphosphate in the cytosol. Cobinamide adenyltransferase (EC 2.5.1.17), encoded by btuR [b1270].
- Adenosyl cobinamide + ATP => Adenosyl cobinamide phosphate + ADP + H+ in the cytosol. Adenosyl cobinamide kinase (EC 2.7.1.156), encoded by cobU [b1993].
- Adenosyl cobinamide phosphate + GTP + H+ => Adenosine-GDP-cobinamide + Diphosphate in the cytosol. Adenosyl cobinamide phosphate guanyltransferase (EC 2.7.7.62), encoded by cobU [b1993].
- ATP + H2O + Nicotinate + 5-Phospho-alpha-D-ribose 1-diphosphate => ADP + Nicotinate D-ribonucleotide + Phosphate + Diphosphate in the cytosol. Nicotinic acid mononucleotide pyrophosphorylase (EC 6.3.4.21), encoded by pncB [b0931].
- L-Aspartate + Menaquinone 8 => H+ + Iminoaspartate + Menaquinol 8 in the cytosol. L-aspartate oxidase, encoded by nadB [b2574].
- L-Aspartate + Fumarate => H+ + Iminoaspartate + Succinate in the cytosol. L-aspartate oxidase (EC 1.5.99), encoded by nadB [b2574].
- L-Aspartate + O2 => Hydrogen peroxide + H+ + Iminoaspartate in the cytosol. L-aspartate oxidase (EC 1.4.3.16), encoded by nadB [b2574].
- D-biotin d-sulfoxide + H+ + NADH => Biotin + H2O + NAD+ in the cytosol. Biotin sulfoxide reductase, encoded by bisC [b3551].
- D-biotin d-sulfoxide + H+ + NADPH => Biotin + H2O + NADP+ in the cytosol. Biotin sulfoxide reductase (EC 1.-.-.-), encoded by bisC [b3551].
- Chorismate => 4-Hydroxybenzoate + Pyruvate in the cytosol. Chorismate pyruvate lyase (EC 4.1.3.40), encoded by ubiC [b4039].
- GTP + H2O => Cyclic pyranopterin monophosphate + Diphosphate in the cytosol. Cyclic pyranopterin monophosphate synthase (EC 4.1.99.18), encoded by moaA [b0781] and moaC [b0783].
- D-Ribulose 5-phosphate => 3,4-dihydroxy-2-butanone 4-phosphate + Formate + H+ in the cytosol. 3,4-Dihydroxy-2-butanone-4-phosphate synthase (EC 4.1.99.12), encoded by ribB [b3041].
- 4-(1-D-Ribitylamino)-5-aminouracil + 3,4-dihydroxy-2-butanone 4-phosphate => 6,7-Dimethyl-8-(1-D-ribityl)lumazine + 2 H2O + Phosphate in the cytosol. Riboflavin synthase (EC 2.5.1.9, 2.5.1.78), encoded by ribC [b1662].
- 2 6,7-Dimethyl-8-(1-D-ribityl)lumazine => 4-(1-D-Ribitylamino)-5-aminouracil + Riboflavin in the cytosol. Riboflavin synthase (EC 2.5.1.9), encoded by ribE [b0415].
- H+ + NADPH + Riboflavin => NADP+ + Reduced riboflavin in the cytosol. Flavin reductase (EC 1.5.1.41, 1.5.1.30), encoded by fre [b3844] or (cysI [b2763] and cysJ [b2764]).
- H+ + NADH + Riboflavin => NAD+ + Reduced riboflavin in the cytosol. Flavin reductase (NAD) (EC 1.5.1.41, 1.5.1.36), encoded by fre [b3844].
- ATP + Riboflavin => ADP + FMN + H+ in the cytosol. Riboflavin kinase (EC 2.7.1.26), encoded by ribF [b0025].
- ATP + FMN + H+ => FAD + Diphosphate in the cytosol. FMN adenylyltransferase (EC 2.7.7.2), encoded by ribF [b0025].
- FMN + H+ + NADH => Reduced FMN + NAD+ in the cytosol. FMN reductase (EC 1.5.1.41, 1.5.1.42, 1.5.1.36, 1.5.1.39, 1.5.1.-), encoded by ssuE [b0937] or fre [b3844].
- FMN + H+ + NADPH => Reduced FMN + NADP+ in the cytosol. FMN reductase (EC 1.5.1.38, 1.5.1.39, 1.5.1.-), encoded by fre [b3844] or ssuE [b0937] or (cysI [b2763] and cysJ [b2764]).
- 2,3-dihydroxybenzoylserine + H2O => 2,3-Dihydroxybenzoate + L-Serine in the cytosol. 2,3-dihydroxybenzoylserine hydrolase, no gene assigned.
- 2,3-Dihydro-2,3-dihydroxybenzoate + NAD+ <=> 2,3-Dihydroxybenzoate + H+ + NADH in the cytosol. 2,3-dihydro-2,3-dihydroxybenzoate dehydrogenase (EC 1.3.1.28), encoded by entA [b0596].
- 2,3-Dihydroxybenzoate + ATP + H+ => (2,3-Dihydroxybenzoyl)adenylate + Diphosphate in the cytosol. 2,3-dihydroxybenzoate adenylate synthase (EC 2.7.7.58), encoded by entE [b0594].
- 3 (2,3-Dihydroxybenzoyl)adenylate + 3 L-seryl-AMP => 6 AMP + Enterochelin + 9 H+ in the cytosol. Enterochelin synthase, encoded by entD [b0583].
- ATP + H+ + L-Serine <=> Diphosphate + L-seryl-AMP in the cytosol. (L-seryl)adenylate synthase, encoded by entF [b0586].
- ATP + 1-deoxy-D-xylulose => ADP + 1-deoxy-D-xylulose 5-phosphate + H+ in the cytosol. 1-Deoxy-D-xylulose kinase (EC 2.7.1), encoded by xylB [b3564].
- D-Erythrose 4-phosphate + H2O + NAD+ <=> 4-Phospho-D-erythronate + 2 H+ + NADH in the cytosol. Erythrose 4-phosphate dehydrogenase (EC 1.2.1.72), encoded by epd [b2927] or gapA [b1779].
- 4-Phospho-D-erythronate + NAD+ <=> H+ + NADH + 2-Oxo-3-hydroxy-4-phosphobutanoate in the cytosol. Erythronate 4-phosphate (4per) dehydrogenase (EC 1.1.1.290), encoded by pdxB [b2320].
- FAD + H+ + NADH => FADH2 + NAD+ in the cytosol. FAD reductase (EC 1.5.1.37, 1.5.1.36, 1.5.1.45), encoded by fre [b3844].
- FAD + H+ + NADPH => FADH2 + NADP+ in the cytosol. FAD reductase (EC 1.5.1.45, 1.5.1.30), encoded by cysI [b2763] and cysJ [b2764].
- ATP + GDP => AMP + H+ + Guanosine 3',5'-bis(diphosphate) in the cytosol. GDP diphosphokinase (EC 2.7.6.5), encoded by relA [b2784] or spoT [b3650].
- H2O + Guanosine 3',5'-bis(diphosphate) => GDP + Diphosphate in the cytosol. Guanosine-3',5'-bis(diphosphate) 3'-diphosphatase (EC 3.1.7.2), encoded by spoT [b3650].
- ATP + GTP => AMP + Guanosine 3'-diphosphate 5'-triphosphate + H+ in the cytosol. GTP diphosphokinase (EC 2.7.6.5), encoded by relA [b2784].
- Guanosine 3'-diphosphate 5'-triphosphate + H2O => GTP + Diphosphate in the cytosol. Guanosine 3'-diphosphate 5'-triphosphate 3'-diphosphatase (EC 3.1.7.2), encoded by spoT [b3650].
- Guanosine 3'-diphosphate 5'-triphosphate + H2O => H+ + Phosphate + Guanosine 3',5'-bis(diphosphate) in the cytosol. Guanosine-5'-triphosphate,3'-diphosphate diphosphatase (EC 3.6.1.40, 3.6.1.11), encoded by gpp [b3779].
- 4-Methyl-5-(2-hydroxyethyl)-thiazole + ATP => 4-Methyl-5-(2-phosphoethyl)-thiazole + ADP + H+ in the cytosol. Hydroxyethylthiazole kinase (EC 2.7.1.50), encoded by thiM [b2104].
- 4-Amino-5-hydroxymethyl-2-methylpyrimidine + ATP => 4-Amino-2-methyl-5-phosphomethylpyrimidine + ADP + H+ in the cytosol. Hydroxymethylpyrimidine kinase (ATP) (EC 2.7.1.49), encoded by thiD [b2103] or pdxK [b2418].
- Reduced glutathione + H2O => Cys Gly + L-Glutamate in the periplasm. Glutathione hydralase (periplasmic) (EC 3.4.19.13), encoded by ggt [b3447].
- GTP + H2O => 2-Amino-4-hydroxy-6-(erythro-1,2,3-trihydroxypropyl)dihydropteridine triphosphate + Formate + H+ in the cytosol. GTP cyclohydrolase I (EC 3.5.4.16), encoded by folE [b2153].
- 2-Amino-4-hydroxy-6-(erythro-1,2,3-trihydroxypropyl)dihydropteridine triphosphate + H2O => Acetaldehyde + 6-carboxy-5,6,7,8-tetrahydropterin + H+ + Inorganic triphosphate in the cytosol. 6-carboxy-5,6,7,8-tetrahydropterin synthase (EC 4.1.2.50), encoded by queD [b2765].
- 6-carboxy-5,6,7,8-tetrahydropterin + H+ => 7-deaza-7-carboxyguanine + Ammonium in the cytosol. 7-deaza-7-carboxyguanine synthase (EC 4.3.99.3), no gene assigned.
- ATP + 7-deaza-7-carboxyguanine + Ammonium => ADP + H2O + H+ + Phosphate + 7-cyano-7-carbaguanine in the cytosol. 7-cyano-7-carbaguanine synthase (EC 6.3.4.20), encoded by queC [b0444].
- 3 H+ + 2 NADPH + 7-cyano-7-carbaguanine => 2 NADP+ + 7-aminomethyl-7-deazaguanine in the cytosol. 7-cyano-7-deazaguanine reductase (EC 1.7.1.13), encoded by queF [b2794].
- 2-Amino-4-hydroxy-6-(erythro-1,2,3-trihydroxypropyl)dihydropteridine triphosphate + H2O => Dihydroneopterin monophosphate + H+ + Diphosphate in the cytosol. Dihydroneopterin triphosphate pyrophosphatase (EC 3.6.1.67), encoded by mutT [b0099] or nudB [b1865].
- Dihydroneopterin monophosphate + H2O => Dihydroneopterin + Phosphate in the cytosol. Dihydroneopterin monophosphate dephosphorylase (EC 3.6.1.-), no gene assigned.
- Dihydroneopterin <=> 6-hydroxymethyl dihydropterin + Glycolaldehyde in the cytosol. Dihydroneopterin aldolase reversible (EC 4.1.2.25), encoded by folB [b3058].
- 6-hydroxymethyl dihydropterin + ATP => 6-hydroxymethyl-dihydropterin pyrophosphate + AMP + H+ in the cytosol. 6-hydroxymethyl-dihydropterin pyrophosphokinase (EC 2.7.6.3), encoded by folK [b0142].
- Dihydroneopterin <=> Dihydromonapterin in the cytosol. Dihydroneopterin epimerase, encoded by folB [b3058].
- Dihydromonapterin + H+ + NADPH => NADP+ + Tetrahydromonapterin in the cytosol. Dihydromonapterin reductase, encoded by folM [b1606].
- 2-Amino-4-hydroxy-6-(erythro-1,2,3-trihydroxypropyl)dihydropteridine triphosphate <=> Dihydromonapterin-triphosphate in the cytosol. Dihydroneopterin triphosphate 2'-epimerase (EC 5.1.99.), encoded by folX [b2303].
- GTP + 3 H2O => 2,5-Diamino-6-(ribosylamino)-4-(3H)-pyrimidinone 5'-phosphate + Formate + 2 H+ + Diphosphate in the cytosol. GTP cyclohydrolase II (25drapp) (EC 3.5.4.25), encoded by ribA [b1277].
- 2,5-Diamino-6-(ribosylamino)-4-(3H)-pyrimidinone 5'-phosphate + H2O + H+ => 5-Amino-6-(5'-phosphoribosylamino)uracil + Ammonium in the cytosol. Diaminohydroxyphosphoribosylaminopryrimidine deaminase (25drapp) (EC 3.5.4.26), encoded by ribD [b0414].
- 5-Amino-6-(5'-phosphoribosylamino)uracil + H+ + NADPH => 5-Amino-6-(5'-phosphoribitylamino)uracil + NADP+ in the cytosol. 5-amino-6-(5-phosphoribosylamino)uracil reductase (EC 1.1.1.193), encoded by ribD [b0414].
- 5-Amino-6-(5'-phosphoribitylamino)uracil + H2O => 4-(1-D-Ribitylamino)-5-aminouracil + Phosphate in the cytosol. Pyrimidine phosphatase (EC 3.1.3.104, 3.1.3.-), no gene assigned.
- H+ + Octanoyl-ACP (n-C8:0ACP) => Acyl carrier protein + Octanoate (protein bound) in the cytosol. Lipoyl(octanoyl) transferase, encoded by lipB [b0630].
- Chorismate <=> Isochorismate in the cytosol. Isochorismate synthase (EC 5.4.4.2), encoded by menF [b2265].
- H2O + Isochorismate => 2,3-Dihydro-2,3-dihydroxybenzoate + Pyruvate in the cytosol. Isochorismatase (EC 3.3.2.1), encoded by entB [b0595].
- Chorismate => Isochorismate in the cytosol. Isochorismate synthase (EC 5.4.4.2), encoded by entC [b0593].
- ATP + Lipoate => Lipoyl-AMP + Diphosphate in the cytosol. Lipoate-ATP adenylate transferase (EC 6.3.1.20, 2.7.7.63), encoded by lplA [b4386].
- Lipoyl-AMP => AMP + Lipoate (protein bound) in the cytosol. Lipoyl-adenylate protein ligase, encoded by lplA [b4386].
- S-Adenosyl-L-methionine + Malonyl CoA => S-Adenosyl-L-homocysteine + Malonyl-CoA methyl ester in the cytosol. Malonyl-CoA methyltransferase, encoded by bioC [b0777].
- H+ + Malonyl-[acyl-carrier protein] + Malonyl-CoA methyl ester => CO2 + CoA + 3-Oxo-glutaryl-[acyl-carrier protein] methyl ester in the cytosol. 3-Oxo-glutaryl-[ACP] methyl ester synthase, encoded by fabH [b1091].
- H+ + NADPH + 3-Oxo-glutaryl-[acyl-carrier protein] methyl ester => 3-Hydroxyglutaryl-[acyl-carrier protein] methyl ester + NADP+ in the cytosol. 3-Oxo-glutaryl-[ACP] methyl ester reductase, encoded by fabG [b1093].
- 3-Hydroxyglutaryl-[acyl-carrier protein] methyl ester => Enoylglutaryl-[acyl-carrier protein] methyl ester + H2O in the cytosol. 3-Oxo-glutaryl-[ACP] methyl ester dehydratase (EC 4.2.1.59), encoded by fabZ [b0180].
- Enoylglutaryl-[acyl-carrier protein] methyl ester + H+ + NADPH => Glutaryl-[acyl-carrier protein] methyl ester + NADP+ in the cytosol. Enoylglutaryl-[ACP] methyl ester reductase (EC 1.3.1.10), encoded by fabI [b1288].
- Glutaryl-[acyl-carrier protein] methyl ester + H+ + Malonyl-[acyl-carrier protein] => Acyl carrier protein + CO2 + 3-Oxo-pimeloyl-[acyl-carrier protein] methyl ester in the cytosol. 3-Oxo-pimeloyl-[ACP] methyl ester synthase, encoded by fabB [b2323].
- H+ + NADPH + 3-Oxo-pimeloyl-[acyl-carrier protein] methyl ester => 3-Hydroxypimeloyl-[acyl-carrier protein] methyl ester + NADP+ in the cytosol. 3-Oxo-pimeloyl-[ACP] methyl ester reductase, encoded by fabG [b1093].
- 3-Hydroxypimeloyl-[acyl-carrier protein] methyl ester => Enoylpimeloyl-[acyl-carrier protein] methyl ester + H2O in the cytosol. 3-Oxo-pimeloyl-[ACP] methyl ester dehydratase (EC 4.2.1.59), encoded by fabZ [b0180].
- Enoylpimeloyl-[acyl-carrier protein] methyl ester + H+ + NADPH => NADP+ + Pimeloyl-[acyl-carrier protein] methyl ester in the cytosol. Enoylpimeloyl-[ACP] methyl ester reductase (EC 1.3.1.10), encoded by fabI [b1288].
- H2O + Pimeloyl-[acyl-carrier protein] methyl ester => Methanol + Pimeloyl-[acyl-carrier protein] in the cytosol. Pimeloyl-[ACP] methyl ester esterase (EC 3.1.1.85), encoded by bioH [b3412].
- 3-Methyl-2-oxobutanoate + H2O + 5,10-Methylenetetrahydrofolate => 2-Dehydropantoate + 5,6,7,8-Tetrahydrofolate in the cytosol. 3-methyl-2-oxobutanoate hydroxymethyltransferase (EC 2.1.2.11), encoded by panB [b0134].
- 2-Dehydropantoate + H+ + NADPH => NADP+ + (R)-Pantoate in the cytosol. 2-dehydropantoate 2-reductase (EC 1.1.1.169), encoded by panE [b0425] or ilvC [b3774].
- H2O + NAD+ => AMP + 2 H+ + NMN in the cytosol. NAD diphosphatase (EC 3.6.1.22, 3.6.1.9), encoded by nudC [b3996] or ligA [b2411].
- ATP + H+ + NMN => NAD+ + Diphosphate in the cytosol. Nicotinamide-nucleotide adenylyltransferase (EC 2.7.7.18, 2.7.7.1), encoded by nadR [b4390] or nadD [b0639].
- H2O + NMN => Ammonium + Nicotinate D-ribonucleotide in the cytosol. Nicotinamide-nucleotide amidase (EC 3.5.1.42), no gene assigned.
- H2O + NMN => H+ + Nicotinamide + Alpha-D-Ribose 5-phosphate in the cytosol. NMN nucleosidase (EC 3.2.2.14), no gene assigned.
- H2O + Nicotinamide => Nicotinate + Ammonium in the cytosol. Nicotinamidase (EC 3.5.1.19), encoded by pncA [b1768].
- ATP + NAD+ => ADP + H+ + NADP+ in the cytosol. NAD kinase (EC 2.7.1.23), encoded by nadK [b2615].
- H2O + NAD+ => ADPribose + H+ + Nicotinamide in the cytosol. NAD nucleosidase (EC 3.5.1.-, 3.2.2.5, 3.2.2.6), no gene assigned.
- H2O + NADP+ => NAD+ + Phosphate in the cytosol. NADP phosphatase (EC 3.1.3.2, 3.1.3.-, 3.1.3.1), no gene assigned.
- ATP + Deamino-NAD+ + Ammonium => AMP + H+ + NAD+ + Diphosphate in the cytosol. NAD synthase (nh3) (EC 6.3.5.1, 6.3.1.5), encoded by nadE [b1740].
- ATP + H+ + Octanoate (n-C8:0) => AMP + Octanoate (protein bound) + Diphosphate in the cytosol. Octanoate non-lipoylated apo domain ligase, encoded by lplA [b4386].
- ATP + Thiamin => ADP + H+ + Thiamin monophosphate in the cytosol. Thiamine kinase (EC 2.7.1.89), encoded by thiK [b1106].
- S-Adenosyl-L-methionine + NADPH + L-Tyrosine => P-Cresol + 5'-Deoxyadenosine + Dehydroglycine + H+ + L-Methionine + NADP+ in the cytosol. Tyrosine lyase (EC 4.1.99.19), encoded by thiG [b3991].